One subsystem of Filifactor alocis ATCC 35896 (cgj-tang/MAMBO_MCMC_run), a genome-scale metabolic model of Filifactor alocis ATCC 35896: 6 reactions and 4 genes.
The model file names no subsystems; reactions are grouped by the subsystem or pathway that their identifiers have in BiGG, VMH, KEGG or MetaCyc, so a group may be only a fragment of its pathway.

- LL-2,6-Diaminoheptanedioate ⇌ meso-2,6-Diaminoheptanedioate in the cytosol. diaminopimelate epimerase (EC 5.1.1.7), no gene assigned.
- L-homoserine + NADP+ ⇌ L-Aspartate 4-semialdehyde + H+ + NADPH in the cytosol. homoserine dehydrogenase (NADPH) (EC 1.1.1.3), encoded by 546269.3.peg.422.
- L-Aspartate 4-semialdehyde + NADP+ + phosphate ⇌ 4-Phospho-L-aspartate + H+ + NADPH in the cytosol. aspartate-semialdehyde dehydrogenase (EC 1.2.1.11), encoded by 546269.3.peg.28.
- ATP + L-homoserine → ADP + H+ + O-phosphonato-L-homoserine(2-) in the cytosol. homoserine kinase (EC 2.7.1.39), encoded by 546269.3.peg.419.
- H2O + O-phosphonato-L-homoserine(2-) → phosphate + L-threonine in the cytosol. threonine synthase (EC 4.2.3.1), encoded by 546269.3.peg.421.
- H+ + L-lysinium(1+) → 1,5-Diaminopentane + CO2 in the cytosol. lysine decarboxylase (EC 4.1.1.18), no gene assigned.

Genes: 546269.3.peg.28, 546269.3.peg.422, 546269.3.peg.419, 546269.3.peg.421

Subsystem: Threonine and Lysine Metabolism